One subsystem of RA9 (SystemsBioinformatics/pub-data), a genome-scale metabolic model of Pseudomonas putida KT2440: 5 reactions and 9 genes.

- L-aspartate-semialdehyde + NADP+ + phosphate <=> L-aspartyl-4-phosphate + NADPH + H+ in the system. aspartate semialdehyde dehydrogenase;aspartate-semialdehyde dehydrogenase;aspartate-beta-semialdehyde dehydrogenase (EC 1.2.1.11), encoded by PP_1989 or PP_1992.
- ATP + L-aspartate <=> ADP + L-aspartyl-4-phosphate in the system. aspartate kinase;aspartokinase (EC 2.7.2.4), encoded by PP_4473.
- meso-diaminopimelate + H+ => CO2 + L-lysine in the system. diaminopimelate decarboxylase (EC 4.1.1.20), encoded by PP_2077 or PP_5227.
- L-aspartate-semialdehyde + pyruvate => (2S,4S)-4-hydroxy-2,3,4,5-tetrahydrodipicolinate + H+ + H2O in the system. 4-hydroxy-tetrahydrodipicolinate synthase (EC 4.3.3.7), encoded by PP_1237 or PP_2036 or PP_2639. PMID 20503968.
- (2S,4S)-4-hydroxy-2,3,4,5-tetrahydrodipicolinate + NADPH + H+ => (S)-2,3,4,5-tetrahydrodipicolinate + NADP+ + H2O in the system. 4-hydroxy-tetrahydrodipicolinate reductase (EC 1.17.1.8), encoded by PP_4725. PMID 4378965.

Genes: PP_1989, PP_1992, PP_2077, PP_5227, PP_4473, PP_4725, PP_1237, PP_2036, PP_2639

Subsystem: L-lysine biosynthesis III